Cardiolipin Biosynthesis CL(i-15:0/i-24:0/i-24:0/a-25:0) (PW623566)

Organism: Bos taurus
Category: Metabolic
Propagated by homology from PW520292

Reactions among these elements
1. Dihydroxyacetone phosphate + NADH => Glycerol 3-phosphate + NAD; enzyme: Glycerol-3-phosphate dehydrogenase [NAD(+)], cytoplasmic (GPD1)
2. Isopentadecanoyl-CoA + Glycerol 3-phosphate => Coenzyme A + LysoPA(i-15:0/0:0); enzyme: Glycerol-3-phosphate acyltransferase

Proteins
Glycerol-3-phosphate dehydrogenase [NAD(+)], cytoplasmic (GPD1, Q5EA88); Glycerol-3-phosphate dehydrogenase [NAD(+)], cytoplasmic (GPD1, Q2HJE6); Phosphatidate cytidylyltransferase 2 (CDS2, A0JNC1); CDP-diacylglycerol--glycerol-3-phosphate 3-phosphatidyltransferase, mitochondrial (PGS1, Q2KJ28); Glycerol-3-phosphate acyltransferase; 1-Acyl-sn-glycerol-3-phosphate acyltransferase epsilon; Phosphatidylglycerophosphatase and protein-tyrosine phosphatase 1; Cardiolipin synthase

Genes in the diagram
GPAM, AGPAT4, PTPMT1, CRLS1

Metabolites
CDP-DG(i-15:0/i-24:0); CDP-DG(i-24:0/a-25:0); Coenzyme A; Cytidine monophosphate; Cytidine triphosphate; Dihydroxyacetone phosphate; Glycerol 3-phosphate; Hydrogen Ion; Isopentadecanoyl-CoA; Isotetracosanoyl-CoA; LysoPA(i-15:0/0:0); NAD; NADH; PG(16:0/16:0); Phosphate; Pyrophosphate; Water

Description
Cardiolipin (CL) is an important component of the inner mitochondrial membrane where it constitutes about 20% of the total lipid composition. It is essential for the optimal function of numerous enzymes that are involved in mitochondrial energy metabolism (Wikipedia). Cardiolipin biosynthesis occurs mainly in the mitochondria, but there also exists an alternative synthesis route for CDP-diacylglycerol that takes place in the endoplasmic reticulum. This second route may supplement this pathway. All membrane-localized enzymes are coloured dark green in the image. First, dihydroxyacetone phosphate (or glycerone phosphate) from glycolysis is used by the cytosolic enzyme glycerol-3-phosphate dehydrogenase [NAD(+)] to synthesize sn-glycerol 3-phosphate. Second, the mitochondrial outer membrane enzyme glycerol-3-phosphate acyltransferase esterifies an acyl-group to the sn-1 position of sn-glycerol 3-phosphate to form 1-acyl-sn-glycerol 3-phosphate (lysophosphatidic acid or LPA). Third, the enzyme 1-acyl-sn-glycerol-3-phosphate acyltransferase converts LPA into phosphatidic acid (PA or 1,2-diacyl-sn-glycerol 3-phosphate) by esterifying an acyl-group to the sn-2 position of the glycerol backbone. PA is then transferred to the inner mitochondrial membrane to continue cardiolipin synthesis. Fourth, magnesium-dependent phosphatidate cytidylyltransferase catalyzes the conversion of PA into CDP-diacylglycerol. Fifth, CDP-diacylglycerol--glycerol-3-phosphate 3-phosphatidyltransferase synthesizes phosphatidylglycerophosphate (PGP). Sixth, phosphatidylglycerophosphatase and protein-tyrosine phosphatase dephosphorylates PGP to form phosphatidylglycerol (PG). Last, cardiolipin synthase catalyzes the synthesis of cardiolipin by transferring a phosphatidyl group from a second CDP-diacylglycerol to PG. It requires a divalent metal cation cofactor.